One subsystem of AGORA2 Streptococcus agalactiae GB00219, a genome-scale metabolic model of Streptococcus agalactiae GB00219, version 2.01: 13 reactions and 14 genes.

1. 3,4-Dihydroxy-2-butanone-4-phosphate synthase, EC 4.1.99.12
   D-ribulose 5-phosphate(2-) -> 3,4-dihydroxy-2-butanone 4-phosphate + Formate + H+  (cytosol)
   Genes: 1154908.3.870_6.peg

2. riboflavin synthase, EC 2.5.1.9
   4-(1-D-Ribitylamino)-5-aminouracil + 3,4-dihydroxy-2-butanone 4-phosphate -> 6,7-Dimethyl-8-(1-D-ribityl)lumazine + 2 H2O + phosphate  (cytosol)
   Genes: 1154908.3.871_8.peg

3. riboflavin synthase, EC 2.5.1.9
   2 6,7-Dimethyl-8-(1-D-ribityl)lumazine -> 4-(1-D-Ribitylamino)-5-aminouracil + Riboflavin  (cytosol)
   Genes: 1154908.3.869_10.peg

4. Riboflavin Kinase, EC 2.7.1.26
   ATP + Riboflavin -> ADP + FMN + H+  (cytosol)
   Genes: 1154908.3.1902_19_17.peg

5. FMN Adenylyltransferase, EC 2.7.7.2
   ATP + FMN + H+ -> FAD + Diphosphate  (cytosol)
   Genes: 1154908.3.1902_19_17.peg

6. FMN reductase, EC 1.5.1.29
   FMN + H+ + NADH -> Reduced FMN + NAD+  (cytosol)
   Genes: WP_000673643.1 or WP_000766632.1

7. diaminohydroxyphosphoribosylaminopryrimidine deaminase (25drapp), EC 3.5.4.26
   2,5-Diamino-6-(ribosylamino)-4-(3H)-pyrimidinone 5-phosphate + H2O + H+ -> 5-Amino-6-(5-phosphoribosylamino)uracil + Ammonium  (cytosol)
   Genes: 1154908.3.868_2_5.peg

8. 5-amino-6-(5-phosphoribosylamino)uracil reductase, EC 1.1.1.193
   5-Amino-6-(5-phosphoribosylamino)uracil + H+ + NADPH -> 5-Amino-6-(5-phosphoribitylamino)uracil + NADP+  (cytosol)
   Genes: 1154908.3.868_2_5.peg

9. pyrimidine phosphatase, EC 3.1.3.-
   5-Amino-6-(5-phosphoribitylamino)uracil + H2O -> 4-(1-D-Ribitylamino)-5-aminouracil + phosphate  (cytosol)

10. GTP cyclohydrolase II, EC 3.5.4.25
   GTP + 3 H2O -> 2,5-Diamino-6-hydroxy-4-(5-phosphoribosylamino)-pyrimidine + Formate + 2 H+ + Diphosphate  (cytosol)
   Genes: 1154908.3.870_6.peg

11. diaminohydroxyphosphoribosylaminopyrimidine deaminase, EC 3.5.4.26
   2,5-Diamino-6-hydroxy-4-(5-phosphoribosylamino)-pyrimidine + H2O + H+ -> 5-Amino-6-(5-phosphoribosylamino)uracil + Ammonium  (cytosol)
   Genes: SAG0317_RS14995 and SAG0317_RS14995

12. GTP diphosphokinase, EC 2.7.6.5
   ATP + GTP -> AMP + Guanosine 3-diphosphate 5-triphosphate + H+  (cytosol)
   Genes: SAG0317_RS11070 or (SAG0317_RS19265 or WP_000061342.1 or WP_000449636.1 or SAG0317_RS20550)

13. 5-Nucleotidase (dTMP), EC 3.1.3.35, 3.1.3.5, 3.1.3.89
   H2O + NMN -> phosphate + N-Ribosylnicotinamide  (cytosol)
   Genes: SAG0317_RS19285

Subsystem: Vitamin B2 metabolism